Pathway: Glycerophospholipid metabolism - Helicobacter pylori F16
KEGG pathway hef00564
Organism: Helicobacter pylori F16 (Prokaryotes > Bacteria > Campylobacterota > Helicobacter)
Genes are placed on KEGG's reference pathway by orthology. The organism may not use every step.
Class: Metabolism > Lipid metabolism

## Phosphatidylethanolamine (PE) biosynthesis, PA => PS => PE (module M00093, complete in this genome)
Step 1: Phosphatidate => CDP-diacylglycerol. CTP + Phosphatidate <=> Diphosphate + CDP-diacylglycerol (R01799, EC 2.7.7.41). Catalysed by phosphatidate cytidylyltransferase: cdsA (HPF16_0223).
Step 2: CDP-diacylglycerol => Phosphatidylserine. CDP-diacylglycerol + L-Serine <=> CMP + Phosphatidylserine (R01800, EC 2.7.8.8). Catalysed by CDP-diacylglycerol---serine O-phosphatidyltransferase: pssA (HPF16_0381).
Step 3: Phosphatidylserine => Phosphatidylethanolamine. Phosphatidylserine <=> Phosphatidylethanolamine + CO2 (R02055, EC 4.1.1.65). Catalysed by phosphatidylserine decarboxylase: psd (HPF16_0042).

## Further reactions
* 1,2-Diacyl-sn-glycerol => Phosphatidate. ATP + 1,2-Diacyl-sn-glycerol <=> ADP + Phosphatidate (R02240, EC 2.7.1.107). Catalysed by diacylglycerol kinase (ATP): dgkA (HPF16_0711).
* Phosphatidylcholine => 1-Acyl-sn-glycero-3-phosphocholine. Phosphatidylcholine + H2O <=> 1-Acyl-sn-glycero-3-phosphocholine + Fatty acid (R01315, EC 3.1.1.4). Catalysed by phospholipase A1/A2: pldA (HPF16_0854).
* Phosphatidylcholine => 2-Acyl-sn-glycero-3-phosphocholine. Phosphatidylcholine + H2O <=> 2-Acyl-sn-glycero-3-phosphocholine + Fatty acid (R01316, EC 3.1.1.32). Catalysed by phospholipase A1/A2: pldA.
* sn-Glycerol 3-phosphate <=> Glycerone phosphate. sn-Glycerol 3-phosphate + NAD+ <=> Glycerone phosphate + NADH + H+ (R00842, EC 1.1.1.94). Catalysed by glycerol-3-phosphate dehydrogenase (NAD(P)+): gpsA (HPF16_0940).
* 1-Acyl-sn-glycerol 3-phosphate => Phosphatidate. Phosphatidate + CoA <=> 1-Acyl-sn-glycerol 3-phosphate + Acyl-CoA (R02241, EC 2.3.1.51). Catalysed by 1-acyl-sn-glycerol-3-phosphate acyltransferase: plsC (HPF16_0051).
* sn-Glycerol 3-phosphate <=> Glycerone phosphate. sn-Glycerol 3-phosphate + NADP+ <=> Glycerone phosphate + NADPH + H+ (R00844, EC 1.1.1.94). Catalysed by glycerol-3-phosphate dehydrogenase (NAD(P)+): gpsA.
* sn-Glycerol 3-phosphate => 1-Acyl-sn-glycerol 3-phosphate. Acyl phosphate + sn-Glycerol 3-phosphate <=> 1-Acyl-sn-glycerol 3-phosphate + Orthophosphate (R12241, EC 2.3.1.275). Catalysed by acyl phosphate:glycerol-3-phosphate acyltransferase: HPF16_1409.
* Phosphatidylserine => 2-Acyl-sn-glycero-3-phosphoserine. Phosphatidylserine + H2O <=> 2-Acyl-sn-glycero-3-phosphoserine + Fatty acid (R04034, EC 3.1.1.32). Catalysed by phospholipase A1/A2: pldA.
* Phosphatidylethanolamine => 1-Acyl-sn-glycero-3-phosphoethanolamine. Phosphatidylethanolamine + H2O <=> 1-Acyl-sn-glycero-3-phosphoethanolamine + Fatty acid (R02053, EC 3.1.1.4). Catalysed by phospholipase A1/A2: pldA.
* Phosphatidylethanolamine => 2-Acyl-sn-glycero-3-phosphoethanolamine. Phosphatidylethanolamine + H2O <=> 2-Acyl-sn-glycero-3-phosphoethanolamine + Fatty acid (R02054, EC 3.1.1.32). Catalysed by phospholipase A1/A2: pldA.
* CDP-diacylglycerol => Phosphatidate. CDP-diacylglycerol + H2O <=> CMP + Phosphatidate (R01797, EC 3.6.1.26). Catalysed by CDP-diacylglycerol pyrophosphatase: cdh (HPF16_0493).
* CDP-diacylglycerol => Phosphatidylglycerophosphate. CDP-diacylglycerol + sn-Glycerol 3-phosphate <=> CMP + Phosphatidylglycerophosphate (R01801, EC 2.7.8.5). Catalysed by CDP-diacylglycerol---glycerol-3-phosphate 3-phosphatidyltransferase: pgsA (HPF16_0434).
* Phosphatidylglycerophosphate => Phosphatidylglycerol. Phosphatidylglycerophosphate + H2O <=> Phosphatidylglycerol + Orthophosphate (R02029, EC 3.1.3.27). Catalysed by phosphatidylglycerophosphatase A: pgpA (HPF16_0626).

## Modules complete in this genome
* Phosphatidylethanolamine (PE) biosynthesis, PA => PS => PE (M00093)
